Pathway: Fructose and mannose metabolism - Geobacillus sp. GHH01
KEGG pathway ggh00051
Organism: Geobacillus sp. GHH01 (Prokaryotes > Bacteria > Bacilli > Geobacillus)
The steps and any description are KEGG's general ones. This genome's genes are matched to them by orthology.
Class: Metabolism > Carbohydrate metabolism

GDP-Man biosynthesis, Fru-6P => GDP-Man (module M01000, complete in this genome)
(1) D-Fructose 6-phosphate <=> D-Mannose 6-phosphate. D-Mannose 6-phosphate <=> D-Fructose 6-phosphate (R00772, EC 5.3.1.8). Catalysed by mannose-6-phosphate isomerase: pmi (GHH_c35540).
(2) D-Mannose 6-phosphate <=> D-Mannose 1-phosphate (R01818, EC 5.4.2.8). Catalysed by phosphomannomutase / phosphoglucomutase: glmM2 (GHH_c03840).
(3) D-Mannose 1-phosphate => GDP-mannose. GTP + D-Mannose 1-phosphate <=> Diphosphate + GDP-mannose (R00885, EC 2.7.7.13). Catalysed by mannose-1-phosphate guanylyltransferase: GHH_c03810.

Further reactions
* D-Fructose => D-Fructose 6-phosphate. ATP + D-Fructose <=> ADP + D-Fructose 6-phosphate (R00760, EC 2.7.1.4). Catalysed by fructokinase: gmuE (GHH_c32830).
* D-Fructose 6-phosphate => D-Fructose 1,6-bisphosphate. ATP + D-Fructose 6-phosphate <=> ADP + D-Fructose 1,6-bisphosphate (R00756, EC 2.7.1.11). Catalysed by 6-phosphofructokinase 1: pfkA (GHH_c28210).
* D-Fructose 1,6-bisphosphate => D-Fructose 6-phosphate. D-Fructose 1,6-bisphosphate + H2O <=> D-Fructose 6-phosphate + Orthophosphate (R00762, EC 3.1.3.11). Catalysed by fructose-1,6-bisphosphatase II: glpX (GHH_c34790).
* D-Fructose 1,6-bisphosphate <=> D-Glyceraldehyde 3-phosphate. D-Fructose 1,6-bisphosphate <=> Glycerone phosphate + D-Glyceraldehyde 3-phosphate (R01068, EC 4.1.2.13). Catalysed by fructose-bisphosphate aldolase, class II: fba (GHH_c34820).
* D-Glyceraldehyde 3-phosphate <=> Glycerone phosphate (R01015, EC 5.3.1.1). Catalysed by triosephosphate isomerase (TIM): tpiA (GHH_c31270).
* D-Fructose 1-phosphate <=> Glycerone phosphate + D-Glyceraldehyde (R02568, EC 4.1.2.13). Catalysed by fructose-bisphosphate aldolase, class II: fba.
* D-Fructose 1-phosphate => D-Fructose 1,6-bisphosphate. ATP + D-Fructose 1-phosphate <=> ADP + D-Fructose 1,6-bisphosphate (R13203, EC 2.7.1.56). Catalysed by 1-phosphofructokinase: fruK (GHH_c18830).
* D-Fructose => D-Fructose 1-phosphate. Protein N(pi)-phospho-L-histidine + D-Fructose <=> Protein histidine + D-Fructose 1-phosphate (R03232, EC 2.7.1.202). Catalysed by fructose PTS system EIIBC or EIIC component: fruA (GHH_c18820).
* D-Sorbitol <=> D-Fructose. D-Sorbitol + NAD+ <=> D-Fructose + NADH + H+ (R00875, EC 1.1.1.14). Catalysed by L-iditol 2-dehydrogenase: GHH_c21080.
* alpha-D-Glucose <=> D-Fructose (R00878, EC 5.3.1.5). Catalysed by xylose isomerase: xylA1 (GHH_c19180).
* D-Allose 6-phosphate <=> D-Allulose 6-phosphate (R09030, EC 5.3.1.6). Catalysed by ribose 5-phosphate isomerase B: ywlF (GHH_c34650).
* D-Mannitol 1-phosphate <=> D-Fructose 6-phosphate. D-Mannitol 1-phosphate + NAD+ <=> D-Fructose 6-phosphate + NADH + H+ (R00758, EC 1.1.1.17). Catalysed by mannitol-1-phosphate 5-dehydrogenase: mtlD (GHH_c20160).
* Mannitol => D-Mannitol 1-phosphate. Protein N(pi)-phospho-L-histidine + Mannitol <=> Protein histidine + D-Mannitol 1-phosphate (R02704, EC 2.7.1.197). Catalysed by mannitol PTS system EIIA component: mtlF (GHH_c20170); mannitol PTS system EIICBA or EIICB component: mtlA (GHH_c20190).

Modules complete in this genome
* GDP-Man biosynthesis, Fru-6P => GDP-Man (M01000)
